One subsystem of SRR9205698.asm1 (Gibbons-Lab/2021_microbiome_course_data), a genome-scale metabolic model of an organism or community that the file does not name: 5 reactions and 6 genes.
The model file names no subsystems; reactions are grouped by the subsystem or pathway that their identifiers have in BiGG, VMH, KEGG or MetaCyc, so a group may be only a fragment of its pathway.

1. Acyl-CoA dehydrogenase (butanoyl-CoA), EC 1.3.1.44, 1.3.1.9, 1.3.99.2
   Crotonoyl-CoA + H+ + NADH => Butanoyl-CoA + NAD+  (cytosol)
   Genes: k141_48_115
   KEGG R01171; MetaNetX MNXR95305

2. Acyl-CoA dehydrogenase (hexanoyl-CoA), EC 1.3.1.44
   H+ + Trans-Hex-2-enoyl-CoA + NADH <=> Hexanoyl-CoA (n-C6:0CoA) + NAD+  (cytosol)
   Genes: k141_48_115
   MetaNetX MNXR95308

3. Acyl-CoA dehydrogenase (octanoyl-CoA), EC 1.3.99.3
   NAD+ + Octanoyl-CoA (n-C8:0CoA) <=> H+ + NADH + Trans-Oct-2-enoyl-CoA  (cytosol)
   Genes: k141_48_115
   MetaNetX MNXR95310

4. Fatty acid  CoA ligase  tetradecanoate
   ATP + CoA + Tetradecanoate (n-C14:0) => AMP + Diphosphate + Tetradecanoyl-CoA (n-C14:0CoA)  (cytosol)
   Genes: k141_17_121 or k141_1_173 or k141_28_73 or k141_42_161 or k141_47_32
   MetaNetX MNXR99145

5. Acyl-CoA dehydrogenase (tetradecanoyl-CoA), EC 1.3.99.3
   NAD+ + Tetradecanoyl-CoA (n-C14:0CoA) <=> H+ + NADH + Trans-Tetradec-2-enoyl-CoA  (cytosol)
   Genes: k141_48_115
   MetaNetX MNXR95315

Subsystem: Fatty Acid Degradation